Pathway: Carbapenem biosynthesis - Mycobacterium tuberculosis CCDC5180
KEGG pathway mtl00332
Organism: Mycobacterium tuberculosis CCDC5180 (Prokaryotes > Bacteria > Actinomycetota > Mycobacterium)
The steps and any description are KEGG's general ones. This genome's genes are matched to them by orthology.
Class: Metabolism > Biosynthesis of other secondary metabolites

Carbapenems are broad-spectrum beta-lactam antibiotics, which are often considered as the antibiotics of last resort. A naturally occurring carbapenem, thienamycin, was first discovered in Streptomyces cattleya. This diagram shows how a simple carbapenem, carbapenem-3-carboxylate, is synthesized from malonyl-CoA and pyrroline-5-carboxylate. For structurally complex carbapenems, such as thienamycin, olivanic acid, epi-thienamycin and carbapenems of the OA-6129 group, uncertainty remains about the mechanism and timing for the inversion of the C-5 carbapenam bridgehead, the desaturation of the C-2/C-3 bond and the attachment of the C-2 and C-6 side chains.

Reactions
  L-Glutamate => L-Glutamyl 5-phosphate. ATP + L-Glutamate <=> ADP + L-Glutamyl 5-phosphate (R00239, EC 2.7.2.11). Catalysed by glutamate 5-kinase: CCDC5180_2223.
  L-Glutamyl 5-phosphate => L-Glutamate 5-semialdehyde. L-Glutamate 5-semialdehyde + Orthophosphate + NADP+ <=> L-Glutamyl 5-phosphate + NADPH + H+ (R03313, EC 1.2.1.41). Catalysed by glutamate-5-semialdehyde dehydrogenase: CCDC5180_2214.
